Amino sugar and nucleotide sugar metabolism in Mycoplasma genitalium M2321
Subsystem of Path2Models BMID000000142313, a genome-scale metabolic model of Mycoplasma genitalium M2321. It holds 5 reactions and 4 genes.
The model assigns no subsystems; reactions are grouped by the KEGG pathway of their KEGG reaction, so a group may be only a fragment of its pathway. Arrows are two-way because the pipeline did not curate directions.

1. alpha-D-Glucose 6-phosphate ketol-isomerase, EC 5.3.1.9
   beta-D-fructofuranose 6-phosphate(2-) ⇌ alpha-D-glucose 6-phosphate(2-)  (intracellular)
   Genes: CM9_00615
   KEGG R02740

2. Protein-N(pai)-phosphohistidine:sugar N(pai)-phosphotransferase, EC 2.7.1.69
   2 H(+) + alpha-D-glucose 6-phosphate(2-) + Protein histidine ⇌ D-glucopyranose + Protein N(pi)-phospho-L-histidine  (intracellular)
   Genes: CM9_00400
   KEGG R02738

3. Protein-N(pai)-phosphohistidine:sugar N(pai)-phosphotransferase, EC 2.7.1.69
   2 H(+) + N-acetyl-beta-muramate 6-phosphate + Protein histidine ⇌ N-acetylmuramate + Protein N(pi)-phospho-L-histidine  (intracellular)
   Genes: CM9_00400
   KEGG R08559

4. UTP:alpha-D-glucose-1-phosphate uridylyltransferase, EC 2.7.7.9
   H(+) + diphosphate(3-) + UDP-D-glucose(2-) ⇌ H(+) + UTP (3-) + alpha-D-glucose 1-phosphate(2-)  (intracellular)
   Genes: CM9_02665
   KEGG R00289

5. UDP-glucose 4-epimerase, EC 5.1.3.2
   UDP-D-glucose(2-) ⇌ UDP-alpha-D-galactose  (intracellular)
   Genes: CM9_00650
   KEGG R00291

Genes: CM9_00400, CM9_00615, CM9_02665, CM9_00650